AGORA2 Ruminococcaceae nov ERR1022313: Peptide metabolism
Organism: Ruminococcaceae nov ERR1022313
18 reactions and 5 genes.

reaction | equation | compartment | EC | gene rule | PMID
Hydrolysis of L-alanyl-L-aspartate | L-alanyl-L-aspartate + H2O <=> L-alanine + L-aspartate | cytosol | 3.4.11.23 | (ERR1022313.contigs.RAST.CDS.2994 or ERR1022313.contigs.RAST.CDS.2385) or (ERR1022313.contigs.RAST.CDS.495 or ERR1022313.contigs.RAST.CDS.5078) or ERR1022313.contigs.RAST.CDS.2189 | -
Hydrolysis of L-alanyl-L-glutamine | L-alanyl-L-glutamine + H2O <=> L-alanine + L-glutamine | cytosol | 3.4.11.23 | (ERR1022313.contigs.RAST.CDS.2994 or ERR1022313.contigs.RAST.CDS.2385) or (ERR1022313.contigs.RAST.CDS.5078 or ERR1022313.contigs.RAST.CDS.495) or ERR1022313.contigs.RAST.CDS.2189 | -
Hydrolysis of L-alanyl-L-glutamate | L-alanyl-L-glutamate + H2O <=> L-alanine + L-glutamate | cytosol | 3.4.11.23 | (ERR1022313.contigs.RAST.CDS.2385 or ERR1022313.contigs.RAST.CDS.2994) or (ERR1022313.contigs.RAST.CDS.5078 or ERR1022313.contigs.RAST.CDS.495) or ERR1022313.contigs.RAST.CDS.2189 | -
Hydrolysis of L-alanylglycine | L-alanylglycine + H2O <=> L-alanine + Glycine | cytosol | 3.4.11.23 | (ERR1022313.contigs.RAST.CDS.2994 or ERR1022313.contigs.RAST.CDS.2385) or (ERR1022313.contigs.RAST.CDS.495 or ERR1022313.contigs.RAST.CDS.5078) or ERR1022313.contigs.RAST.CDS.2189 | -
Hydrolysis of L-alanyl-L-histidine | L-alanyl-L-histidine + H2O <=> L-alanine + L-histidine | cytosol | 3.4.11.23 | (ERR1022313.contigs.RAST.CDS.2994 or ERR1022313.contigs.RAST.CDS.2385) or (ERR1022313.contigs.RAST.CDS.495 or ERR1022313.contigs.RAST.CDS.5078) or ERR1022313.contigs.RAST.CDS.2189 | -
Hydrolysis of L-alanyl-L-leucine | L-alanyl-L-leucine + H2O <=> L-alanine + L-leucine | cytosol | 3.4.11.23 | (ERR1022313.contigs.RAST.CDS.2385 or ERR1022313.contigs.RAST.CDS.2994) or (ERR1022313.contigs.RAST.CDS.5078 or ERR1022313.contigs.RAST.CDS.495) or ERR1022313.contigs.RAST.CDS.2189 | -
Hydrolysis of L-alanyl-L-threonine | L-alanyl-L-threonine + H2O <=> L-alanine + L-threonine | cytosol | 3.4.11.23 | (ERR1022313.contigs.RAST.CDS.2385 or ERR1022313.contigs.RAST.CDS.2994) or (ERR1022313.contigs.RAST.CDS.5078 or ERR1022313.contigs.RAST.CDS.495) or ERR1022313.contigs.RAST.CDS.2189 | -
Hydrolysis of L-methionyl-L-alanine | H2O + L-methionyl-L-alanine <=> L-alanine + L-methionine | cytosol | 3.4.11.23 | (ERR1022313.contigs.RAST.CDS.2994 or ERR1022313.contigs.RAST.CDS.2385) or (ERR1022313.contigs.RAST.CDS.495 or ERR1022313.contigs.RAST.CDS.5078) or ERR1022313.contigs.RAST.CDS.2189 | -
Hydrolysis of Glycyl-L-methionine | Glycyl-L-methionine + H2O <=> Glycine + L-methionine | cytosol | 3.4.11.23 | (ERR1022313.contigs.RAST.CDS.2994 or ERR1022313.contigs.RAST.CDS.2385) or (ERR1022313.contigs.RAST.CDS.495 or ERR1022313.contigs.RAST.CDS.5078) or ERR1022313.contigs.RAST.CDS.2189 | -
Hydrolysis of Glycyl-L-asparagine | Glycyl-L-asparagine + H2O <=> L-asparagine + Glycine | cytosol | 3.4.11.23 | (ERR1022313.contigs.RAST.CDS.2994 or ERR1022313.contigs.RAST.CDS.2385) or (ERR1022313.contigs.RAST.CDS.495 or ERR1022313.contigs.RAST.CDS.5078) or ERR1022313.contigs.RAST.CDS.2189 | -
Hydrolysis of Glycyl-L-aspartate | Glycyl-L-aspartate + H2O <=> L-aspartate + Glycine | cytosol | 3.4.11.23 | (ERR1022313.contigs.RAST.CDS.2994 or ERR1022313.contigs.RAST.CDS.2385) or (ERR1022313.contigs.RAST.CDS.495 or ERR1022313.contigs.RAST.CDS.5078) or ERR1022313.contigs.RAST.CDS.2189 | -
Hydrolysis of Glycyl-L-glutamine | Glycyl-L-glutamine + H2O <=> L-glutamine + Glycine | cytosol | 3.4.11.23 | (ERR1022313.contigs.RAST.CDS.2385 or ERR1022313.contigs.RAST.CDS.2994) or (ERR1022313.contigs.RAST.CDS.5078 or ERR1022313.contigs.RAST.CDS.495) or ERR1022313.contigs.RAST.CDS.2189 | -
Hydrolysis of Glycyl-L-glutamate | Glycyl-L-glutamate + H2O <=> L-glutamate + Glycine | cytosol | 3.4.11.23 | (ERR1022313.contigs.RAST.CDS.2994 or ERR1022313.contigs.RAST.CDS.2385) or (ERR1022313.contigs.RAST.CDS.495 or ERR1022313.contigs.RAST.CDS.5078) or ERR1022313.contigs.RAST.CDS.2189 | -
Hydrolysis of Glycylleucine | Glycylleucine + H2O <=> Glycine + L-leucine | cytosol | 3.4.11.2 | (ERR1022313.contigs.RAST.CDS.2385 or ERR1022313.contigs.RAST.CDS.2994) or (ERR1022313.contigs.RAST.CDS.495 or ERR1022313.contigs.RAST.CDS.5078) or ERR1022313.contigs.RAST.CDS.2189 | -
Hydrolysis of Glycylphenylalanine | Glycylphenylalanine + H2O <=> Glycine + L-phenylalanine | cytosol | 3.4.11.2 | (ERR1022313.contigs.RAST.CDS.2385 or ERR1022313.contigs.RAST.CDS.2994) or (ERR1022313.contigs.RAST.CDS.495 or ERR1022313.contigs.RAST.CDS.5078) or ERR1022313.contigs.RAST.CDS.2189 | -
Hydrolysis of Prolylglycine | Glycylproline + H2O <=> Glycine + L-proline | cytosol | 3.4.13.18 | (ERR1022313.contigs.RAST.CDS.2385 or ERR1022313.contigs.RAST.CDS.2994) or (ERR1022313.contigs.RAST.CDS.495 or ERR1022313.contigs.RAST.CDS.5078) or ERR1022313.contigs.RAST.CDS.2189 | -
Hydrolysis of Glycyl-L-tyrosine | Glycyl-L-tyrosine + H2O <=> Glycine + L-tyrosine | cytosol | 3.4.11.23 | (ERR1022313.contigs.RAST.CDS.2385 or ERR1022313.contigs.RAST.CDS.2994) or (ERR1022313.contigs.RAST.CDS.495 or ERR1022313.contigs.RAST.CDS.5078) or ERR1022313.contigs.RAST.CDS.2189 | -
Gly-Cys aminopeptidase | Gly-Cys + H2O => L-cysteine + Glycine | cytosol | - | (ERR1022313.contigs.RAST.CDS.2994 or ERR1022313.contigs.RAST.CDS.2385) or (ERR1022313.contigs.RAST.CDS.5078 or ERR1022313.contigs.RAST.CDS.495) or ERR1022313.contigs.RAST.CDS.2189 | -

Genes: ERR1022313.contigs.RAST.CDS.2994, ERR1022313.contigs.RAST.CDS.2385, ERR1022313.contigs.RAST.CDS.495, ERR1022313.contigs.RAST.CDS.5078, ERR1022313.contigs.RAST.CDS.2189